bin13.mdl (vicru93/Community-scale-metabolic-modelling-in-AD): Terpenoid backbone biosynthesis
Organism: an organism or community that the file does not name
10 reactions and 12 genes.
The model file names no subsystems; reactions are grouped by the subsystem or pathway that their identifiers have in BiGG, VMH, KEGG or MetaCyc, so a group may be only a fragment of its pathway.

- 2 NADPH + 2 H+ + HMG-CoA -> 2 NADP + CoA + Mevalonic acid in the cytosol. (R)-Mevalonate:NADP+ oxidoreductase (CoA acylating) (EC 1.1.1.34), encoded by bin13.fa_assembly.RAST.CDS.2983 and bin13.fa_assembly.RAST.CDS.2983_mRNA.
- ATP + Mevalonic acid -> ADP + H+ + 5-phosphomevalonate in the cytosol. ATP:(R)-mevalonate 5-phosphotransferase (EC 2.7.1.36), encoded by bin13.fa_assembly.RAST.CDS.554_mRNA and bin13.fa_assembly.RAST.CDS.554.
- ATP + H+ + 5-phosphomevalonate -> ADP + 5-diphosphomevalonate in the cytosol. ATP:(R)-5-phosphomevalonate phosphotransferase (EC 2.7.4.2), no gene assigned.
- 5-diphosphomevalonate + ATP -> ADP + Phosphate + CO2 + Isopentenyldiphosphate in the cytosol. ATP:(R)-5-diphosphomevalonate carboxy-lyase (adding ATP; isopentenyl-diphosphate-forming) (EC 4.1.1.33), no gene assigned.
- Isopentenyldiphosphate <-> DMAPP in the cytosol. Isopentenyl-diphosphate delta3-delta2-isomerase (EC 5.3.3.2), encoded by bin13.fa_assembly.RAST.CDS.556_mRNA and bin13.fa_assembly.RAST.CDS.556 and bin13.fa_assembly.RAST.CDS.3129 and bin13.fa_assembly.RAST.CDS.3129_mRNA.
- Isopentenyldiphosphate + DMAPP -> Geranyldiphosphate + PPi + H+ in the cytosol. Dimethylallyl-diphosphate:isopentenyl-diphosphate (EC 2.5.1.1), no gene assigned.
- Isopentenyldiphosphate + Geranyldiphosphate -> PPi + H+ + Farnesyldiphosphate in the cytosol. Geranyl-diphosphate:isopentenyl-diphosphate geranyltrans-transferase (EC 2.5.1.10), no gene assigned.
- Isopentenyldiphosphate + Farnesyldiphosphate -> PPi + H+ + Geranylgeranyl diphosphate in the cytosol. trans,trans-Farnesyl-diphosphate:isopentenyl-diphosphate farnesyltranstransferase (EC 2.5.1.29), no gene assigned.
- 7 Isopentenyldiphosphate + Geranylgeranyl diphosphate -> 7 PPi + 7 H+ + (2Z,6Z,10Z,14Z,18Z,22Z,26Z,30E,34E,38E)-3,7,11,15,19,23,27,31,35,39,43-undecamethyltetratetraconta-2,6,10,14,18,22,26,30,34,38,42-undecaen-1-yl diphosphate in the cytosol. geranylgeranyl-diphosphate:isopentenyl-diphosphate cistransferase (adding 7 isopentenyl units) (EC 2.5.1.89), encoded by bin13.fa_assembly.RAST.CDS.2782 and bin13.fa_assembly.RAST.CDS.2782_mRNA.
- ATP + H+ + Isopentenyl phosphate <-> ADP + Isopentenyldiphosphate in the cytosol. isopentenyl phosphate kinase (EC 2.7.4.-, 2.7.4.26), encoded by bin13.fa_assembly.RAST.CDS.555 and bin13.fa_assembly.RAST.CDS.555_mRNA.

Genes: bin13.fa_assembly.RAST.CDS.556_mRNA, bin13.fa_assembly.RAST.CDS.556, bin13.fa_assembly.RAST.CDS.3129, bin13.fa_assembly.RAST.CDS.3129_mRNA, bin13.fa_assembly.RAST.CDS.2983, bin13.fa_assembly.RAST.CDS.2983_mRNA, bin13.fa_assembly.RAST.CDS.554_mRNA, bin13.fa_assembly.RAST.CDS.554, bin13.fa_assembly.RAST.CDS.555, bin13.fa_assembly.RAST.CDS.555_mRNA, bin13.fa_assembly.RAST.CDS.2782, bin13.fa_assembly.RAST.CDS.2782_mRNA